Transport [vm, ce] in Saccharomyces cerevisiae S288C
Subsystem of Model Exported from COBRA Toolbox (hongzhonglu/yeast_GEM_multi_omics_analysis), a genome-scale metabolic model of Saccharomyces cerevisiae S288C. It holds 8 reactions.

reaction | equation | compartment | EC | gene rule | PMID
r_3949: 1-phosphatidyl-1D-myo-inositol 3,5-bisphosphate (1-16:0, 2-16:1) transport, vacuolar membrane-cell envelope | 1-phosphatidyl-1D-myo-inositol 3,5-bisphosphate (1-16:0, 2-16:1) (s_3416) <=> 1-phosphatidyl-1D-myo-inositol 3,5-bisphosphate (1-16:0, 2-16:1) (s_3592) | cytoplasm | - | - | -
r_3950: 1-phosphatidyl-1D-myo-inositol 3,5-bisphosphate (1-16:1, 2-16:1) transport, vacuolar membrane-cell envelope | 1-phosphatidyl-1D-myo-inositol 3,5-bisphosphate (1-16:1, 2-16:1) (s_3417) <=> 1-phosphatidyl-1D-myo-inositol 3,5-bisphosphate (1-16:1, 2-16:1) (s_3593) | cytoplasm | - | - | -
r_3951: 1-phosphatidyl-1D-myo-inositol 3,5-bisphosphate (1-18:0, 2-16:1) transport, vacuolar membrane-cell envelope | 1-phosphatidyl-1D-myo-inositol 3,5-bisphosphate (1-18:0, 2-16:1) (s_3418) <=> 1-phosphatidyl-1D-myo-inositol 3,5-bisphosphate (1-18:0, 2-16:1) (s_3594) | cytoplasm | - | - | -
r_3952: 1-phosphatidyl-1D-myo-inositol 3,5-bisphosphate (1-18:1, 2-16:1) transport, vacuolar membrane-cell envelope | 1-phosphatidyl-1D-myo-inositol 3,5-bisphosphate (1-18:1, 2-16:1) (s_3419) <=> 1-phosphatidyl-1D-myo-inositol 3,5-bisphosphate (1-18:1, 2-16:1) (s_3595) | cytoplasm | - | - | -
r_3953: 1-phosphatidyl-1D-myo-inositol 3,5-bisphosphate (1-16:0, 2-18:1) transport, vacuolar membrane-cell envelope | 1-phosphatidyl-1D-myo-inositol 3,5-bisphosphate (1-16:0, 2-18:1) (s_3420) <=> 1-phosphatidyl-1D-myo-inositol 3,5-bisphosphate (1-16:0, 2-18:1) (s_3596) | cytoplasm | - | - | -
r_3954: 1-phosphatidyl-1D-myo-inositol 3,5-bisphosphate (1-16:1, 2-18:1) transport, vacuolar membrane-cell envelope | 1-phosphatidyl-1D-myo-inositol 3,5-bisphosphate (1-16:1, 2-18:1) (s_3421) <=> 1-phosphatidyl-1D-myo-inositol 3,5-bisphosphate (1-16:1, 2-18:1) (s_3597) | cytoplasm | - | - | -
r_3955: 1-phosphatidyl-1D-myo-inositol 3,5-bisphosphate (1-18:0, 2-18:1) transport, vacuolar membrane-cell envelope | 1-phosphatidyl-1D-myo-inositol 3,5-bisphosphate (1-18:0, 2-18:1) (s_3422) <=> 1-phosphatidyl-1D-myo-inositol 3,5-bisphosphate (1-18:0, 2-18:1) (s_3598) | cytoplasm | - | - | -
r_3956: 1-phosphatidyl-1D-myo-inositol 3,5-bisphosphate (1-18:1, 2-18:1) transport, vacuolar membrane-cell envelope | 1-phosphatidyl-1D-myo-inositol 3,5-bisphosphate (1-18:1, 2-18:1) (s_3423) <=> 1-phosphatidyl-1D-myo-inositol 3,5-bisphosphate (1-18:1, 2-18:1) (s_3599) | cytoplasm | - | - | -